One subsystem of AGORA2 Haemophilus influenzae RdAW, a genome-scale metabolic model of Haemophilus influenzae RdAW, version 2.01: 3 reactions and 3 genes.
Reactions are grouped by the subsystem they have in other AGORA2 strains.

- Acetoacetyl-CoA + Acetate <=> Acetoacetate + Acetyl-CoA in the cytoplasm. Acetyl-CoA:acetoacetyl-CoA transferase, reversible (EC 2.8.3.8), encoded by HICG_RS08365 and HICG_RS08370.
- (R)-3-hydroxybutyrate + NAD+ <=> Acetoacetate + H+ + NADH in the cytoplasm. (R)-3-Hydroxybutanoate:NAD+ oxidoreductase (EC 1.1.1.30), encoded by HICG_RS07200.
- Acetate + Butanoyl-CoA <=> Acetyl-CoA + Butyrate in the cytoplasm. Acetyl-CoA:butyrate-CoA transferase, reversible (EC 2.8.3.8), encoded by HICG_RS08365 and HICG_RS08370.

Genes: HICG_RS08365, HICG_RS08370, HICG_RS07200

Subsystem: Butanoate metabolism